iECOK1_1307 (pascalaldo/bigg_models_data): Transport, Outer Membrane Porin (part 2 of 2)
Organism: an organism or community that the file does not name
271 reactions and 6 genes.

reaction | equation | compartment | EC | gene rule | PMID
Glycerol-3-phosphate transport via diffusion (extracellular to periplasm) | Glycerol 3-phosphate [extracellular space] ⇌ Glycerol 3-phosphate [periplasm] | several | - | ECOK1_0264 or ECOK1_0996 or ECOK1_1562 or ECOK1_2450 | -
D-glycerate transport via diffusion (extracellular to periplasm) | (R)-Glycerate [extracellular space] ⇌ (R)-Glycerate [periplasm] | several | - | ECOK1_0264 or ECOK1_0996 or ECOK1_1562 or ECOK1_2450 | -
glycolate transport via diffusion (extracellular to periplasm) | Glycolate [extracellular space] ⇌ Glycolate [periplasm] | several | - | ECOK1_0264 or ECOK1_0996 or ECOK1_1562 or ECOK1_2450 | -
glycerol transport via diffusion (extracellular to periplasm) | Glycerol [extracellular space] ⇌ Glycerol [periplasm] | several | - | ECOK1_0264 or ECOK1_0996 or ECOK1_1562 or ECOK1_2450 | -
Glycine transport via diffusion (extracellular to periplasm) | Glycine [extracellular space] ⇌ Glycine [periplasm] | several | - | ECOK1_0264 or ECOK1_0996 or ECOK1_1562 or ECOK1_2450 | -
GMP transport via diffusion (extracellular to periplasm) | GMP [extracellular space] ⇌ GMP [periplasm] | several | - | ECOK1_1562 or ECOK1_2450 or ECOK1_0264 or ECOK1_0996 | -
guanosine transport via diffusion (extracellular to periplasm) | Guanosine [extracellular space] ⇌ Guanosine [periplasm] | several | - | ECOK1_0264 or ECOK1_0996 or ECOK1_1562 or ECOK1_2450 | -
glutathione (ox) transport via diffusion (extracellular to periplasm) | Oxidized glutathione [extracellular space] ⇌ Oxidized glutathione [periplasm] | several | - | ECOK1_0264 or ECOK1_0996 or ECOK1_1562 or ECOK1_2450 | -
glutathione transport via diffusion (extracellular to periplasm) | Reduced glutathione [extracellular space] ⇌ Reduced glutathione [periplasm] | several | - | ECOK1_0264 or ECOK1_0996 or ECOK1_1562 or ECOK1_2450 | -
GTP transport via diffusion (extracellular to periplasm) | GTP [extracellular space] ⇌ GTP [periplasm] | several | - | ECOK1_0264 or ECOK1_0996 or ECOK1_1562 or ECOK1_2450 | -
hydrogen peroxide transport via diffusion (external) | Hydrogen peroxide [extracellular space] ⇌ Hydrogen peroxide [periplasm] | several | - | ECOK1_0264 or ECOK1_0996 or ECOK1_1562 or ECOK1_2450 | -
H2O transport via diffusion (extracellular to periplasm) | H2O [extracellular space] ⇌ H2O [periplasm] | several | - | ECOK1_1016 or ECOK1_2450 or ECOK1_0264 or ECOK1_1534 or ECOK1_1562 or ECOK1_0996 (can also be spontaneous) | -
h2s transport via diffusion (extracellular to periplasm) | Hydrogen sulfide [extracellular space] ⇌ Hydrogen sulfide [periplasm] | several | - | ECOK1_0264 or ECOK1_0996 or ECOK1_1562 or ECOK1_2450 | -
hydrogen transport via diffusion (extracellular to periplasm) | H2 [extracellular space] ⇌ H2 [periplasm] | several | - | ECOK1_0264 or ECOK1_0996 or ECOK1_1562 or ECOK1_2450 | -
3-hydroxycinnamic acid transport via diffusion (extracellular to periplasm) | 3-hydroxycinnamic acid [extracellular space] ⇌ 3-hydroxycinnamic acid [periplasm] | several | - | ECOK1_0264 or ECOK1_0996 or ECOK1_1562 or ECOK1_2450 | -
mercury (Hg+2) transport via diffusion (extracellular to periplasm) | Hg2+ [extracellular space] ⇌ Hg2+ [periplasm] | several | - | ECOK1_0264 or ECOK1_0996 or ECOK1_1562 or ECOK1_2450 | -
L-histidine transport via diffusion (extracellular to periplasm) | L-Histidine [extracellular space] ⇌ L-Histidine [periplasm] | several | - | ECOK1_0264 or ECOK1_0996 or ECOK1_1562 or ECOK1_2450 | -
L-homoserine transport via diffusion (extracellular to periplasm) | L-Homoserine [extracellular space] ⇌ L-Homoserine [periplasm] | several | - | ECOK1_0264 or ECOK1_0996 or ECOK1_1562 or ECOK1_2450 | -
3-(3-hydroxyphenyl)propionate transport via diffusion (extracellular to periplasm) | 3-(3-hydroxy-phenyl)propionate [extracellular space] ⇌ 3-(3-hydroxy-phenyl)propionate [periplasm] | several | - | ECOK1_0996 or ECOK1_1562 or ECOK1_2450 or ECOK1_0264 | -
Hexanoate transport via diffusion (extracellular to periplasm) | Hexanoate (n-C6:0) [extracellular space] ⇌ Hexanoate (n-C6:0) [periplasm] | several | - | ECOK1_2450 or ECOK1_0264 or ECOK1_0996 or ECOK1_1562 | -
Hypoxanthine transport via diffusion (extracellular to periplasm) | Hypoxanthine [extracellular space] ⇌ Hypoxanthine [periplasm] | several | - | ECOK1_0264 or ECOK1_0996 or ECOK1_1562 or ECOK1_2450 | -
proton transport via diffusion (extracellular to periplasm) | H+ [extracellular space] ⇌ H+ [periplasm] | several | - | ECOK1_0996 or ECOK1_1562 or ECOK1_2450 or ECOK1_0264 | -
L-idonate transport via diffusion (extracellular to periplasm) | L-Idonate [extracellular space] ⇌ L-Idonate [periplasm] | several | - | ECOK1_0264 or ECOK1_0996 or ECOK1_1562 or ECOK1_2450 | -
L-isoleucine transport via diffusion (extracellular to periplasm) | L-Isoleucine [extracellular space] ⇌ L-Isoleucine [periplasm] | several | - | ECOK1_0264 or ECOK1_0996 or ECOK1_1562 or ECOK1_2450 | -
IMP transport via diffusion (extracellular to periplasm) | IMP [extracellular space] ⇌ IMP [periplasm] | several | - | ECOK1_0264 or ECOK1_0996 or ECOK1_1562 or ECOK1_2450 | -
Indole transport via diffusion (extracellular to periplasm) | Indole [extracellular space] ⇌ Indole [periplasm] | several | - | ECOK1_0264 or ECOK1_0996 or ECOK1_1562 or ECOK1_2450 | -
inositol transport via diffusion (extracellular to periplasm) | myo-Inositol [extracellular space] ⇌ myo-Inositol [periplasm] | several | - | ECOK1_0264 or ECOK1_0996 or ECOK1_1562 or ECOK1_2450 | -
isethionate transport via diffusion (extracellular to periplasm) | Isethionic acid [extracellular space] ⇌ Isethionic acid [periplasm] | several | - | ECOK1_0264 or ECOK1_0996 or ECOK1_1562 or ECOK1_2450 | -
potassium transport via diffusion (extracellular to periplasm) | potassium [extracellular space] ⇌ potassium [periplasm] | several | - | ECOK1_0264 or ECOK1_0996 or ECOK1_1562 or ECOK1_2450 | -
L-lactate transport via diffusion (extracellular to periplasm) | L-Lactate [extracellular space] ⇌ L-Lactate [periplasm] | several | - | ECOK1_0996 or ECOK1_1562 or ECOK1_2450 or ECOK1_0264 | -
L-alanyl-D-glutamate transport via diffusion (extracellular to periplasm) | L-alanine-D-glutamate [extracellular space] ⇌ L-alanine-D-glutamate [periplasm] | several | - | ECOK1_2450 or ECOK1_1562 or ECOK1_0264 or ECOK1_0996 | -
L-alanyl-L-glutamate transport via diffusion (extracellular to periplasm) | L-alanine-L-glutamate [extracellular space] ⇌ L-alanine-L-glutamate [periplasm] | several | - | ECOK1_2450 or ECOK1_1562 or ECOK1_0264 or ECOK1_0996 | -
Lactose transport via diffusion (extracellular to periplasm) | Lactose [extracellular space] ⇌ Lactose [periplasm] | several | - | ECOK1_0264 or ECOK1_0996 or ECOK1_1562 or ECOK1_2450 | -
L-leucine transport via diffusion (extracellular to periplasm) | L-Leucine [extracellular space] ⇌ L-Leucine [periplasm] | several | - | ECOK1_0264 or ECOK1_0996 or ECOK1_1562 or ECOK1_2450 | -
lipoate transport via diffusion (extracellular to periplasm) | Lipoate [extracellular space] ⇌ Lipoate [periplasm] | several | - | ECOK1_1562 or ECOK1_2450 or ECOK1_0996 or ECOK1_0264 | -
L-lysine transport via diffusion (extracellular to periplasm) | L-Lysine [extracellular space] ⇌ L-Lysine [periplasm] | several | - | ECOK1_0264 or ECOK1_0996 or ECOK1_1562 or ECOK1_2450 | -
L-Lyxose transport via diffusion (extracellular to periplasm) | L-Lyxose [extracellular space] ⇌ L-Lyxose [periplasm] | several | - | ECOK1_0264 or ECOK1_0996 or ECOK1_1562 or ECOK1_2450 | -
D-Malate transport via diffusion (extracellular to periplasm) | D-Malate [extracellular space] ⇌ D-Malate [periplasm] | several | - | ECOK1_2450 or ECOK1_1562 or ECOK1_0264 or ECOK1_0996 | -
Malate transport via diffusion (extracellular to periplasm) | L-Malate [extracellular space] ⇌ L-Malate [periplasm] | several | - | ECOK1_0264 or ECOK1_0996 or ECOK1_1562 or ECOK1_2450 | -
Mannose 6-phosphate transport via diffusion (extracellular to periplasm) | D-Mannose 6-phosphate [extracellular space] ⇌ D-Mannose 6-phosphate [periplasm] | several | - | ECOK1_0264 or ECOK1_0996 or ECOK1_1562 or ECOK1_2450 | -
2-O-alpha-mannosyl-D-glycerate transport via diffusion (extracellular to periplasm) | 2(alpha-D-Mannosyl)-D-glycerate [extracellular space] ⇌ 2(alpha-D-Mannosyl)-D-glycerate [periplasm] | several | - | ECOK1_0264 or ECOK1_0996 or ECOK1_1562 or ECOK1_2450 | -
D-mannose transport via diffusion (extracellular to periplasm) | D-Mannose [extracellular space] ⇌ D-Mannose [periplasm] | several | - | ECOK1_0264 or ECOK1_0996 or ECOK1_1562 or ECOK1_2450 | -
melibiose transport via diffusion (extracellular to periplasm) | Melibiose [extracellular space] ⇌ Melibiose [periplasm] | several | - | ECOK1_0264 or ECOK1_0996 or ECOK1_1562 or ECOK1_2450 | -
Methanol transport via diffusion (extracellular to periplasm) | Methanol [extracellular space] ⇌ Methanol [periplasm] | several | - | ECOK1_1562 or ECOK1_0996 or ECOK1_2450 or ECOK1_0264 | -
D-methionine transport via diffusion (extracellular to periplasm) | D-Methionine [extracellular space] ⇌ D-Methionine [periplasm] | several | - | ECOK1_0264 or ECOK1_0996 or ECOK1_1562 or ECOK1_2450 | -
L-methionine S-oxide diffusion (extracellular) | L-Methionine Sulfoxide [extracellular space] ⇌ L-Methionine Sulfoxide [periplasm] | several | - | ECOK1_0264 or ECOK1_0996 or ECOK1_1562 or ECOK1_2450 | -
L-methionine R-oxide diffusion (extracellular) | L-methionine-R-sulfoxide [extracellular space] ⇌ L-methionine-R-sulfoxide [periplasm] | several | - | ECOK1_0264 or ECOK1_0996 or ECOK1_1562 or ECOK1_2450 | -
L-methionine transport via diffusion (extracellular to periplasm) | L-Methionine [extracellular space] ⇌ L-Methionine [periplasm] | several | - | ECOK1_0264 or ECOK1_0996 or ECOK1_1562 or ECOK1_2450 | -
magnesium (Mg+2) transport via diffusion (extracellular to periplasm) | magnesium [extracellular space] ⇌ magnesium [periplasm] | several | - | ECOK1_0264 or ECOK1_0996 or ECOK1_1562 or ECOK1_2450 | -
Minocycline transport via diffusion (extracellular to periplasm) | minocycline [extracellular space] ⇌ minocycline [periplasm] | several | - | ECOK1_1562 or ECOK1_2450 or ECOK1_0996 or ECOK1_0264 | -
S-methyl-L-methionine transport via diffusion (extracellular to periplasm) | S-Methyl-L-methionine [extracellular space] ⇌ S-Methyl-L-methionine [periplasm] | several | - | ECOK1_0264 or ECOK1_0996 or ECOK1_1562 or ECOK1_2450 | -
mannitol transport via diffusion (extracellular to periplasm) | D-Mannitol [extracellular space] ⇌ D-Mannitol [periplasm] | several | - | ECOK1_0264 or ECOK1_0996 or ECOK1_1562 or ECOK1_2450 | -
Manganese (Mn+2) transport via diffusion (extracellular to periplasm) | Mn2+ [extracellular space] ⇌ Mn2+ [periplasm] | several | - | ECOK1_0264 or ECOK1_0996 or ECOK1_1562 or ECOK1_2450 | -
molybdate transport via diffusion (extracellular to periplasm) | Molybdate [extracellular space] ⇌ Molybdate [periplasm] | several | - | ECOK1_0264 or ECOK1_0996 or ECOK1_1562 or ECOK1_2450 | -
methanesulfonate transport via diffusion (extracellular to periplasm) | methanesulfonate [extracellular space] ⇌ methanesulfonate [periplasm] | several | - | ECOK1_0264 or ECOK1_0996 or ECOK1_1562 or ECOK1_2450 | -
nitrious oxide transport via diffusion (extracellular to periplasm) | Nitrous oxide [extracellular space] ⇌ Nitrous oxide [periplasm] | several | - | ECOK1_0264 or ECOK1_0996 or ECOK1_1562 or ECOK1_2450 | -
Nicotinic acid transport via diffusion (extracellular to periplasm) | Nicotinate [extracellular space] ⇌ Nicotinate [periplasm] | several | - | ECOK1_0264 or ECOK1_0996 or ECOK1_1562 or ECOK1_2450 | -
sodium transport via diffusion (extracellular to periplasm) | Sodium [extracellular space] ⇌ Sodium [periplasm] | several | - | ECOK1_0264 or ECOK1_0996 or ECOK1_1562 or ECOK1_2450 | -
ammonia transport via diffusion (extracellular to periplasm) | Ammonium [extracellular space] ⇌ Ammonium [periplasm] | several | - | ECOK1_0264 or ECOK1_0996 or ECOK1_1562 or ECOK1_2450 | -
nickel transport via diffusion (extracellular to periplasm) | nickel [extracellular space] ⇌ nickel [periplasm] | several | - | ECOK1_0264 or ECOK1_0996 or ECOK1_1562 or ECOK1_2450 | -
NMN transport via diffusion (extracellular to periplasm) | NMN [extracellular space] ⇌ NMN [periplasm] | several | - | ECOK1_0264 or ECOK1_0996 or ECOK1_1562 or ECOK1_2450 | -
nitrite transport via diffusion (extracellular to periplasm) | Nitrite [extracellular space] ⇌ Nitrite [periplasm] | several | - | ECOK1_0264 or ECOK1_0996 or ECOK1_1562 or ECOK1_2450 | -
nitrate transport via diffusion (extracellular to periplasm) | Nitrate [extracellular space] ⇌ Nitrate [periplasm] | several | - | ECOK1_1562 or ECOK1_0264 or ECOK1_0996 or ECOK1_2450 | -
nitric oxide transport via diffusion (extracellular to periplasm) | Nitric oxide [extracellular space] ⇌ Nitric oxide [periplasm] | several | - | ECOK1_0264 or ECOK1_0996 or ECOK1_1562 or ECOK1_2450 | -
superoxide anion transport via diffusion (extracellular to periplasm) | Superoxide anion [extracellular space] ⇌ Superoxide anion [periplasm] | several | - | ECOK1_1562 or ECOK1_2450 or ECOK1_0264 or ECOK1_0996 | -
oxygen transport via diffusion (extracellular to periplasm) | O2 [extracellular space] ⇌ O2 [periplasm] | several | - | ECOK1_0264 or ECOK1_0996 or ECOK1_1562 or ECOK1_2450 | -
Octanoate transport via diffusion (extracellular to periplasm) | octanoate (n-C8:0) [extracellular space] ⇌ octanoate (n-C8:0) [periplasm] | several | - | ECOK1_0264 or ECOK1_0996 or ECOK1_1562 or ECOK1_2450 | -
ornithine transport via diffusion (extracellular to periplasm) | Ornithine [extracellular space] ⇌ Ornithine [periplasm] | several | - | ECOK1_0264 or ECOK1_0996 or ECOK1_1562 or ECOK1_2450 | -
Orotate transport via diffusion (extracellular to periplasm) | Orotate [extracellular space] ⇌ Orotate [periplasm] | several | - | ECOK1_2450 or ECOK1_1562 or ECOK1_0996 or ECOK1_0264 | -
phenethylacetaldehyde transport via diffusion (extracellular to periplasm) | Phenylacetaldehyde [extracellular space] ⇌ Phenylacetaldehyde [periplasm] | several | - | ECOK1_0264 or ECOK1_0996 or ECOK1_1562 or ECOK1_2450 | -
phenethylamine transport via diffusion (extracellular to periplasm) | Phenethylamine [extracellular space] ⇌ Phenethylamine [periplasm] | several | - | ECOK1_0264 or ECOK1_0996 or ECOK1_1562 or ECOK1_2450 | -
L-phenylalanine transport via diffusion (extracellular to periplasm) | L-Phenylalanine [extracellular space] ⇌ L-Phenylalanine [periplasm] | several | - | ECOK1_0264 or ECOK1_0996 or ECOK1_1562 or ECOK1_2450 | -
phosphate transport via diffusion (extracellular to periplasm) | Phosphate [extracellular space] ⇌ Phosphate [periplasm] | several | - | ECOK1_0264 or ECOK1_0996 or ECOK1_1562 or ECOK1_2450 | -
Pantothenate transport via diffusion (extracellular to periplasm) | (R)-Pantothenate [extracellular space] ⇌ (R)-Pantothenate [periplasm] | several | - | ECOK1_0264 or ECOK1_0996 or ECOK1_1562 or ECOK1_2450 | -
propanal transport via diffusion (extracellular to periplasm) | Propanal [extracellular space] ⇌ Propanal [periplasm] | several | - | ECOK1_0264 or ECOK1_0996 or ECOK1_1562 or ECOK1_2450 | -
propionate transport via diffusion | Propionate (n-C3:0) [extracellular space] ⇌ Propionate (n-C3:0) [periplasm] | several | - | ECOK1_1562 or ECOK1_0996 or ECOK1_2450 or ECOK1_0264 | -
3-phenylpropionate transport via diffusion (extracellular to periplasm) | Phenylpropanoate [extracellular space] ⇌ Phenylpropanoate [periplasm] | several | - | ECOK1_0264 or ECOK1_0996 or ECOK1_1562 or ECOK1_2450 | -
Phosphonate transport via diffusion (extracellular to periplasm) | Phosphonate [extracellular space] ⇌ Phosphonate [periplasm] | several | - | ECOK1_0264 or ECOK1_0996 or ECOK1_1562 or ECOK1_2450 | -
L-Prolinylglycine transport via diffusion (extracellular to periplasm) | L-Prolinylglycine [extracellular space] ⇌ L-Prolinylglycine [periplasm] | several | - | ECOK1_0264 or ECOK1_0996 or ECOK1_1562 or ECOK1_2450 | -
L-proline transport via diffusion (extracellular to periplasm) | L-Proline [extracellular space] ⇌ L-Proline [periplasm] | several | - | ECOK1_1562 or ECOK1_2450 or ECOK1_0264 or ECOK1_0996 | -
psicoselysine transporter via diffusion (extracellular) | psicoselysine [extracellular space] ⇌ psicoselysine [periplasm] | several | - | ECOK1_2450 or ECOK1_1562 or ECOK1_0264 or ECOK1_0996 | -
phospho-L-serine transport via diffusion (extracellular to periplasm) | O-Phospho-L-serine [extracellular space] ⇌ O-Phospho-L-serine [periplasm] | several | - | ECOK1_0264 or ECOK1_0996 or ECOK1_1562 or ECOK1_2450 | -
putrescine transport via diffusion (extracellular to periplasm) | Putrescine [extracellular space] ⇌ Putrescine [periplasm] | several | - | ECOK1_0264 or ECOK1_0996 or ECOK1_1562 or ECOK1_2450 | -
pyridoxamine transport via diffusion (extracellular) | Pyridoxamine [extracellular space] ⇌ Pyridoxamine [periplasm] | several | - | ECOK1_2450 or ECOK1_0996 or ECOK1_1562 or ECOK1_0264 | -
pyridoxine transport via diffusion (extracellular) | Pyridoxine [extracellular space] ⇌ Pyridoxine [periplasm] | several | - | ECOK1_2450 or ECOK1_0996 or ECOK1_1562 or ECOK1_0264 | -
pyridoxal transport via diffusion (extracellular) | Pyridoxal [extracellular space] ⇌ Pyridoxal [periplasm] | several | - | ECOK1_2450 or ECOK1_0996 or ECOK1_1562 or ECOK1_0264 | -
pyruvate transport via diffusion (extracellular to periplasm) | Pyruvate [extracellular space] ⇌ Pyruvate [periplasm] | several | - | ECOK1_0264 or ECOK1_0996 or ECOK1_1562 or ECOK1_2450 | -
Quinate transport via diffusion (extracellular to periplasm) | Quinate [extracellular space] ⇌ Quinate [periplasm] | several | - | ECOK1_2450 or ECOK1_1562 or ECOK1_0264 or ECOK1_0996 | -
Ribose 5-phosphate transport via diffusion (extracellular to periplasm) | alpha-D-Ribose 5-phosphate [extracellular space] ⇌ alpha-D-Ribose 5-phosphate [periplasm] | several | - | ECOK1_0264 or ECOK1_0996 or ECOK1_1562 or ECOK1_2450 | -
ribose transport via diffusion (extracellular to periplasm) | D-Ribose [extracellular space] ⇌ D-Ribose [periplasm] | several | - | ECOK1_0264 or ECOK1_0996 or ECOK1_1562 or ECOK1_2450 | -
L-rhamnose transport via diffusion (extracellular to periplasm) | L-Rhamnose [extracellular space] ⇌ L-Rhamnose [periplasm] | several | - | ECOK1_2450 or ECOK1_0264 or ECOK1_0996 or ECOK1_1562 | -
D-sorbitol transport via diffusion (extracellular to periplasm) | D-Sorbitol [extracellular space] ⇌ D-Sorbitol [periplasm] | several | - | ECOK1_0264 or ECOK1_0996 or ECOK1_1562 or ECOK1_2450 | -
selenate transport via diffusion (extracellular to periplasm) | Selenate [extracellular space] ⇌ Selenate [periplasm] | several | - | ECOK1_1562 or ECOK1_0996 or ECOK1_2450 or ECOK1_0264 | -
L-serine transport via diffusion (extracellular to periplasm) | L-Serine [extracellular space] ⇌ L-Serine [periplasm] | several | - | ECOK1_0264 or ECOK1_0996 or ECOK1_1562 or ECOK1_2450 | -
shikimate transport via diffusion (extracellular to periplasm) | Shikimate [extracellular space] ⇌ Shikimate [periplasm] | several | - | ECOK1_0264 or ECOK1_0996 or ECOK1_1562 or ECOK1_2450 | -
selenite transport via diffusion (extracellular to periplasm) | selenite [extracellular space] ⇌ selenite [periplasm] | several | - | ECOK1_1562 or ECOK1_0996 or ECOK1_2450 or ECOK1_0264 | -
SO2 transport via diffusion (extracellular to periplasm) | sulfur dioxide [extracellular space] ⇌ sulfur dioxide [periplasm] | several | - | ECOK1_0264 or ECOK1_0996 or ECOK1_1562 or ECOK1_2450 | -
sulfite transport via diffusion (extracellular to periplasm) | Sulfite [extracellular space] ⇌ Sulfite [periplasm] | several | - | ECOK1_0264 or ECOK1_0996 or ECOK1_1562 or ECOK1_2450 | -
sulfate transport via diffusion (extracellular to periplasm) | Sulfate [extracellular space] ⇌ Sulfate [periplasm] | several | - | ECOK1_0264 or ECOK1_0996 or ECOK1_1562 or ECOK1_2450 | -
spermidine transport via diffusion (extracellular to periplasm) | Spermidine [extracellular space] ⇌ Spermidine [periplasm] | several | - | ECOK1_0264 or ECOK1_0996 or ECOK1_1562 or ECOK1_2450 | -
succinate transport via diffusion (extracellular to periplasm) | Succinate [extracellular space] ⇌ Succinate [periplasm] | several | - | ECOK1_0264 or ECOK1_0996 or ECOK1_1562 or ECOK1_2450 | -
sucrose transport transport via diffusion (extracellular to periplasm) | Sucrose [extracellular space] ⇌ Sucrose [periplasm] | several | - | ECOK1_0264 or ECOK1_0996 or ECOK1_1562 or ECOK1_2450 | -
sulfoaceate transport via diffusion (extracellular to periplasm) | sulfoacetate [extracellular space] ⇌ sulfoacetate [periplasm] | several | - | ECOK1_1562 or ECOK1_2450 or ECOK1_0264 or ECOK1_0996 | -
D-tartrate transport via diffusion (extracellular to periplasm) | D-tartrate [extracellular space] ⇌ D-tartrate [periplasm] | several | - | ECOK1_1562 or ECOK1_2450 or ECOK1_0264 or ECOK1_0996 | -
Tartrate transport via diffusion (extracellular to periplasm) | L-tartrate [extracellular space] ⇌ L-tartrate [periplasm] | several | - | ECOK1_0264 or ECOK1_0996 or ECOK1_1562 or ECOK1_2450 | -
taurine transport via diffusion (extracellular to periplasm) | Taurine [extracellular space] ⇌ Taurine [periplasm] | several | - | ECOK1_0264 or ECOK1_0996 or ECOK1_1562 or ECOK1_2450 | -
Thiocyanate transport via diffusion (extracellular to periplasm) | Thiocyanate [extracellular space] ⇌ Thiocyanate [periplasm] | several | - | ECOK1_0264 or ECOK1_0996 or ECOK1_1562 or ECOK1_2450 | -
thymidine transport via diffusion (extracellular to periplasm) | Thymidine [extracellular space] ⇌ Thymidine [periplasm] | several | - | ECOK1_0264 or ECOK1_0996 or ECOK1_1562 or ECOK1_2450 | -
Thiamine transport via diffusion (extracellular to periplasm) | Thiamin [extracellular space] ⇌ Thiamin [periplasm] | several | - | ECOK1_0264 or ECOK1_0996 or ECOK1_1562 or ECOK1_2450 | -
phospho-L-threonine transport via diffusion (extracellular to periplasm) | L-Threonine O-3-phosphate [extracellular space] ⇌ L-Threonine O-3-phosphate [periplasm] | several | - | ECOK1_0264 or ECOK1_0996 or ECOK1_1562 or ECOK1_2450 | -
L-threonine transport via diffusion (extracellular to periplasm) | L-Threonine [extracellular space] ⇌ L-Threonine [periplasm] | several | - | ECOK1_0264 or ECOK1_0996 or ECOK1_1562 or ECOK1_2450 | -
thymine transport via diffusion (extracellular to periplasm) | Thymine [extracellular space] ⇌ Thymine [periplasm] | several | - | ECOK1_0996 or ECOK1_1562 or ECOK1_2450 or ECOK1_0264 | -
Trimethylamine N-oxide transport via diffusion (extracellular to periplasm) | Trimethylamine N-oxide [extracellular space] ⇌ Trimethylamine N-oxide [periplasm] | several | - | ECOK1_0264 or ECOK1_0996 or ECOK1_1562 or ECOK1_2450 | -
Trimethylamine transport via diffusion (extracellular to periplasm) | trimethylamine [extracellular space] ⇌ trimethylamine [periplasm] | several | - | ECOK1_0264 or ECOK1_0996 or ECOK1_1562 or ECOK1_2450 | -
trehalose transport via diffusion (extracellular to periplasm) | Trehalose [extracellular space] ⇌ Trehalose [periplasm] | several | - | ECOK1_0264 or ECOK1_0996 or ECOK1_1562 or ECOK1_2450 | -
L-tryptophan transport via diffusion (extracellular to periplasm) | L-Tryptophan [extracellular space] ⇌ L-Tryptophan [periplasm] | several | - | ECOK1_0264 or ECOK1_0996 or ECOK1_1562 or ECOK1_2450 | -
thiosulfate transport via diffusion (extracellular to periplasm) | Thiosulfate [extracellular space] ⇌ Thiosulfate [periplasm] | several | - | ECOK1_0264 or ECOK1_0996 or ECOK1_1562 or ECOK1_2450 | -
Tetracycline transport via diffusion (extracellular to periplasm) | tetracycline [extracellular space] ⇌ tetracycline [periplasm] | several | - | ECOK1_1562 or ECOK1_2450 or ECOK1_0996 or ECOK1_0264 | -
tungstate transport via diffusion (extracellular to periplasm) | tungstate [extracellular space] ⇌ tungstate [periplasm] | several | - | ECOK1_2450 or ECOK1_1562 or ECOK1_0264 or ECOK1_0996 | -
tyramine transport via diffusion (extracellular to periplasm) | Tyramine [extracellular space] ⇌ Tyramine [periplasm] | several | - | ECOK1_0264 or ECOK1_0996 or ECOK1_1562 or ECOK1_2450 | -
phopho-L-tyrosine transport via diffusion (extracellular to periplasm) | Phosphotyrosine [extracellular space] ⇌ Phosphotyrosine [periplasm] | several | - | ECOK1_2450 or ECOK1_0264 or ECOK1_0996 or ECOK1_1562 | -
L-tyrosine transport via diffusion (extracellular to periplasm) | L-Tyrosine [extracellular space] ⇌ L-Tyrosine [periplasm] | several | - | ECOK1_0264 or ECOK1_0996 or ECOK1_1562 or ECOK1_2450 | -
UDP-N-acetyl-D-glucosamine transport via diffusion (extracellular to periplasm) | UDP-N-acetyl-D-glucosamine [extracellular space] ⇌ UDP-N-acetyl-D-glucosamine [periplasm] | several | - | ECOK1_0264 or ECOK1_0996 or ECOK1_1562 or ECOK1_2450 | -
UDP-N-acetyl-D-galactosamine transport via diffusion (extracellular to periplasm) | UDP-N-acetyl-D-galactosamine [extracellular space] ⇌ UDP-N-acetyl-D-galactosamine [periplasm] | several | - | ECOK1_0264 or ECOK1_0996 or ECOK1_1562 or ECOK1_2450 | -
UDPgalactose transport via diffusion (extracellular to periplasm) | UDPgalactose [extracellular space] ⇌ UDPgalactose [periplasm] | several | - | ECOK1_0264 or ECOK1_0996 or ECOK1_1562 or ECOK1_2450 | -
UDP-D-glucuronate transport via diffusion (extracellular to periplasm) | UDP-D-glucuronate [extracellular space] ⇌ UDP-D-glucuronate [periplasm] | several | - | ECOK1_0264 or ECOK1_0996 or ECOK1_1562 or ECOK1_2450 | -
UDPglucose transport via diffusion (extracellular to periplasm) | UDPglucose [extracellular space] ⇌ UDPglucose [periplasm] | several | - | ECOK1_0264 or ECOK1_0996 or ECOK1_1562 or ECOK1_2450 | -
UMP transport via diffusion (extracellular to periplasm) | UMP [extracellular space] ⇌ UMP [periplasm] | several | - | ECOK1_0996 or ECOK1_1562 or ECOK1_2450 or ECOK1_0264 | -
uracil transport via diffusion (extracellular to periplasm) | Uracil [extracellular space] ⇌ Uracil [periplasm] | several | - | ECOK1_0264 or ECOK1_0996 or ECOK1_1562 or ECOK1_2450 | -
Urea transport via diffusion (extracellular to periplasm) | Urea [extracellular space] ⇌ Urea [periplasm] | several | - | ECOK1_0264 or ECOK1_0996 or ECOK1_1562 or ECOK1_2450 | -
L-valine transport via diffusion (extracellular to periplasm) | L-Valine [extracellular space] ⇌ L-Valine [periplasm] | several | - | ECOK1_0264 or ECOK1_0996 or ECOK1_1562 or ECOK1_2450 | -
xanthine transport via diffusion (extracellular to periplasm) | Xanthine [extracellular space] ⇌ Xanthine [periplasm] | several | - | ECOK1_0264 or ECOK1_0996 or ECOK1_1562 or ECOK1_2450 | -
XMP transport via diffusion (extracellular to periplasm) | Xanthosine 5'-phosphate [extracellular space] ⇌ Xanthosine 5'-phosphate [periplasm] | several | - | ECOK1_0264 or ECOK1_0996 or ECOK1_1562 or ECOK1_2450 | -
xanthosine transport via diffusion (extracellular to periplasm) | Xanthosine [extracellular space] ⇌ Xanthosine [periplasm] | several | - | ECOK1_0264 or ECOK1_0996 or ECOK1_1562 or ECOK1_2450 | -
L-xylulose transport via diffusion (extracellular to periplasm) | L-Xylulose [extracellular space] ⇌ L-Xylulose [periplasm] | several | - | ECOK1_0264 or ECOK1_0996 or ECOK1_1562 or ECOK1_2450 | -
D-xylose transport via diffusion (extracellular to periplasm) | D-Xylose [extracellular space] ⇌ D-Xylose [periplasm] | several | - | ECOK1_0264 or ECOK1_0996 or ECOK1_1562 or ECOK1_2450 | -
zinc (Zn+2) transport via diffusion (extracellular to periplasm) | Zinc [extracellular space] ⇌ Zinc [periplasm] | several | - | ECOK1_0264 or ECOK1_0996 or ECOK1_1562 or ECOK1_2450 | -
D-arabinose transport via diffusion (extracellular to periplasm) | D-Arabinose [extracellular space] ⇌ D-Arabinose [periplasm] | several | - | ECOK1_0264 or ECOK1_0996 or ECOK1_1562 or ECOK1_2450 | -